Cardiolipin Biosynthesis CL(i-15:0/17:0/17:0/24:0) (SMP0691335)

Organism: Rattus norvegicus
Category: Metabolite Pathway / Metabolic
Propagated by homology from SMP0237599

Description
Cardiolipin (CL) is an important component of the inner mitochondrial membrane where it constitutes about 20% of the total lipid composition. It is essential for the optimal function of numerous enzymes that are involved in mitochondrial energy metabolism (Wikipedia). Cardiolipin biosynthesis occurs mainly in the mitochondria, but there also exists an alternative synthesis route for CDP-diacylglycerol that takes place in the endoplasmic reticulum. This second route may supplement this pathway. All membrane-localized enzymes are coloured dark green in the image. First, dihydroxyacetone phosphate (or glycerone phosphate) from glycolysis is used by the cytosolic enzyme glycerol-3-phosphate dehydrogenase [NAD(+)] to synthesize sn-glycerol 3-phosphate. Second, the mitochondrial outer membrane enzyme glycerol-3-phosphate acyltransferase esterifies an acyl-group to the sn-1 position of sn-glycerol 3-phosphate to form 1-acyl-sn-glycerol 3-phosphate (lysophosphatidic acid or LPA). Third, the enzyme 1-acyl-sn-glycerol-3-phosphate acyltransferase converts LPA into phosphatidic acid (PA or 1,2-diacyl-sn-glycerol 3-phosphate) by esterifying an acyl-group to the sn-2 position of the glycerol backbone. PA is then transferred to the inner mitochondrial membrane to continue cardiolipin synthesis. Fourth, magnesium-dependent phosphatidate cytidylyltransferase catalyzes the conversion of PA into CDP-diacylglycerol. Fifth, CDP-diacylglycerol--glycerol-3-phosphate 3-phosphatidyltransferase synthesizes phosphatidylglycerophosphate (PGP). Sixth, phosphatidylglycerophosphatase and protein-tyrosine phosphatase dephosphorylates PGP to form phosphatidylglycerol (PG). Last, cardiolipin synthase catalyzes the synthesis of cardiolipin by transferring a phosphatidyl group from a second CDP-diacylglycerol to PG. It requires a divalent metal cation cofactor.

References
PMID 15057822, PMID 22673903, PMID 15489334, PMID 15632090